Amino sugar and nucleotide sugar metabolism in Limosilactobacillus reuteri
Subsystem of Lactobacillus reuteri strain LTH2584 (Tjmoutinho/Lactobacillus), a genome-scale metabolic model of Limosilactobacillus reuteri. It holds 13 reactions and 17 genes.
The model file names no subsystems; reactions are grouped by the subsystem or pathway that their identifiers have in BiGG, VMH, KEGG or MetaCyc, so a group may be only a fragment of its pathway.

1. CDP-3,6-dideoxy-D-glucose 2-epimerase, EC 5.1.3.10
   CDPparatose <-> CDPtyvelose  (cytosol)
   Genes: 1598__SBML_DOTZSBML_DOT__peg_._1815 or 1598__SBML_DOTZSBML_DOT__peg_._856

2. UDP-4-deoxy-4-formamido-L-arabinose:undecaprenyl-phosphate 4-deoxy-4-formamido-L-arabinosyltransferase, EC 2.4.2.-, 2.7.8.30
   H+ + Undecaprenylphosphate + UDP-L-Ara4FN <-> UDP + Undecaprenyl phosphate alpha-L-Ara4FN  (cytosol)
   Genes: 1598__SBML_DOTZSBML_DOT__peg_._486

3. N-Acetyl-D-glucosamine 1-phosphate 1,6-phosphomutase, EC 5.4.2.3
   N-Acetyl-D-glucosamine 6-phosphate <-> N-Acetyl-D-glucosamine1-phosphate  (cytosol)
   Genes: 1598__SBML_DOTZSBML_DOT__peg_._1216 or 1598__SBML_DOTZSBML_DOT__peg_._133 or 1598__SBML_DOTZSBML_DOT__peg_._2006

4. UTP:N-acetyl-alpha-D-glucosamine-1-phosphate uridylyltransferase, EC 2.7.7.23
   UTP + N-Acetyl-D-glucosamine1-phosphate <-> PPi + UDP-N-acetylglucosamine  (cytosol)
   Genes: 1598__SBML_DOTZSBML_DOT__peg_._394 and 1598__SBML_DOTZSBML_DOT__peg_._394

5. UDP-N-acetyl-D-glucosamine 2-epimerase, EC 3.2.1.183, 5.1.3.14
   H2O + UDP-N-acetylglucosamine -> UDP + N-Acetyl-D-mannosamine  (cytosol)
   Genes: 1598__SBML_DOTZSBML_DOT__peg_._1815 or 1598__SBML_DOTZSBML_DOT__peg_._856

6. UDP-N-acetyl-D-glucosamine 4-epimerase, EC 5.1.3.2, 5.1.3.7
   UDP-N-acetylglucosamine <-> UDP-N-acetyl-D-galactosamine  (cytosol)
   Genes: 1598__SBML_DOTZSBML_DOT__peg_._1846

7. UDP-N-acetyl-D-glucosamine 2-epimerase, EC 5.1.3.14
   UDP-N-acetylglucosamine <-> UDP-N-acetyl-D-mannosamine  (cytosol)
   Genes: 1598__SBML_DOTZSBML_DOT__peg_._1815 or 1598__SBML_DOTZSBML_DOT__peg_._856

8. Phosphoenolpyruvate:UDP-N-acetyl-D-glucosamine 1-carboxyvinyl-transferase, EC 2.5.1.7
   UDP-N-acetylglucosamine + Phosphoenolpyruvate <-> Phosphate + UDP-N-acetylglucosamine enolpyruvate  (cytosol)
   Genes: 1598__SBML_DOTZSBML_DOT__peg_._1997 or 1598__SBML_DOTZSBML_DOT__peg_._381 or 1598__SBML_DOTZSBML_DOT__peg_._382

9. UDP-N-acetylmuramate:NADP+ oxidoreductase, EC 1.1.1.158, 1.3.1.98
   NADP + UDP-MurNAc <-> NADPH + H+ + UDP-N-acetylglucosamine enolpyruvate  (cytosol)
   Genes: 1598__SBML_DOTZSBML_DOT__peg_._1922

10. Acetyl-CoA:D-glucosamine-1-phosphate N-acetyltransferase, EC 2.3.1.157
   Acetyl-CoA + D-Glucosamine1-phosphate -> CoA + H+ + N-Acetyl-D-glucosamine1-phosphate  (cytosol)
   Genes: 1598__SBML_DOTZSBML_DOT__peg_._394 and 1598__SBML_DOTZSBML_DOT__peg_._394

11. ATP:D-galacturonate 1-phosphotransferase, EC 2.7.1.44
   ATP + D-Galacturonate <-> ADP + H+ + D-Galacturonate 1-phosphate  (cytosol)
   Genes: 1598__SBML_DOTZSBML_DOT__peg_._1479

12. D-Glucosamine 1-phosphate 1,6-phosphomutase, EC 5.4.2.10
   D-Glucosamine1-phosphate <-> D-Glucosamine phosphate  (cytosol)
   Genes: 1598__SBML_DOTZSBML_DOT__peg_._1890 or 1598__SBML_DOTZSBML_DOT__peg_._1928 or 1598__SBML_DOTZSBML_DOT__peg_._1929

13. D-glucosamine-6-phosphate aminohydrolase (ketol isomerizing), EC 3.5.99.6
   H2O + D-Glucosamine phosphate -> NH3 + D-fructose-6-phosphate  (cytosol)
   Genes: 1598__SBML_DOTZSBML_DOT__peg_._1332

Genes: 1598__SBML_DOTZSBML_DOT__peg_._1815, 1598__SBML_DOTZSBML_DOT__peg_._856, 1598__SBML_DOTZSBML_DOT__peg_._486, 1598__SBML_DOTZSBML_DOT__peg_._1846, 1598__SBML_DOTZSBML_DOT__peg_._1216, 1598__SBML_DOTZSBML_DOT__peg_._133, 1598__SBML_DOTZSBML_DOT__peg_._2006, 1598__SBML_DOTZSBML_DOT__peg_._1332, 1598__SBML_DOTZSBML_DOT__peg_._1922, 1598__SBML_DOTZSBML_DOT__peg_._1997, 1598__SBML_DOTZSBML_DOT__peg_._381, 1598__SBML_DOTZSBML_DOT__peg_._382, 1598__SBML_DOTZSBML_DOT__peg_._394, 1598__SBML_DOTZSBML_DOT__peg_._1479, 1598__SBML_DOTZSBML_DOT__peg_._1890, 1598__SBML_DOTZSBML_DOT__peg_._1928, 1598__SBML_DOTZSBML_DOT__peg_._1929